One subsystem of AGORA2 Escherichia coli P0305260 4, a genome-scale metabolic model of Escherichia coli P0305260 4, version 2.01: 14 reactions and 16 genes.

1. 5aizc decarboxylase, EC 4.1.1.21
   5-amino-1-(5-phospho-D-ribosyl)imidazole-4-carboxylate + H+ -> 5-amino-1-(5-phospho-D-ribosyl)imidazole + CO2  (cytosol)
   Genes: (ECP03052604_RS02590 and ECP03052604_RS02585) or ECP03052604_RS02585 or ECP03052604_RS02590

2. Adenosine Deaminase, EC 3.5.4.4
   Adenosine + H2O + H+ -> Inosine + Ammonium  (cytosol)
   Genes: ECP03052604_RS08395

3. Purine-Nucleoside Phosphorylase (Inosine), EC 2.4.2.1, 2.4.2.15
   Inosine + phosphate <-> Hypoxanthine + alpha-D-Ribose 1-phosphate  (cytosol)
   Genes: ECP03052604_RS23615 or ECP03052604_RS12700

4. Purine-Nucleoside Phosphorylase (Deoxyinosine), EC 2.4.2.1, 2.4.2.4
   Deoxyinosine + phosphate <-> 2-Deoxy-D-ribose 1-phosphate + Hypoxanthine  (cytosol)
   Genes: ECP03052604_RS23615 or ECP03052604_RS12700

5. Purine-Nucleoside Phosphorylase (Deoxyadenosine), EC 2.4.2.1
   2-deoxyadenosine + phosphate <-> 2-Deoxy-D-ribose 1-phosphate + Adenine  (cytosol)
   Genes: ECP03052604_RS23615 or ECP03052604_RS12700

6. Purine-Nucleoside Phosphorylase (Deoxyguanosine), EC 2.4.2.1, 2.4.2.4
   Deoxyguanosine + phosphate <-> 2-Deoxy-D-ribose 1-phosphate + Guanine  (cytosol)
   Genes: ECP03052604_RS23615 or ECP03052604_RS12700

7. Purine-Nucleoside Phosphorylase (Guanosine), EC 2.4.2.1, 2.4.2.15
   Guanosine + phosphate <-> Guanine + alpha-D-Ribose 1-phosphate  (cytosol)
   Genes: ECP03052604_RS23615 or ECP03052604_RS12700

8. adenosine hydrolase, EC 3.2.2.8
   Adenosine + H2O -> Adenine + D-ribose  (cytosol)
   Genes: ECP03052604_RS11450 or ECP03052604_RS00075

9. allantoinase, EC 3.5.2.5
   Allantoin + H2O -> allantoate + H+  (cytosol)
   Genes: ECP03052604_RS02535

10. 5-Nucleotidase (IMP), EC 3.1.3.5, 3.1.3.99
   H2O + IMP -> Inosine + phosphate  (cytosol)
   Genes: ECP03052604_RS02380

11. ureidoglycolate dehydrogenase, EC 1.1.1.154
   NAD+ + (-)-Ureidoglycolate -> H+ + NADH + Oxalureate  (cytosol)
   Genes: ECP03052604_RS02560

12. (S)-urdglyc[c]:nad[c]P+ oxidoreductase, EC 1.1.1.154
   NADP+ + (-)-Ureidoglycolate <-> H+ + NADPH + Oxalureate  (cytosol)
   Genes: ECP03052604_RS02560

13. Xanthine phosphoribosyltransferase, reversible, EC 2.4.2.22, 2.4.2.8
   Diphosphate + Xanthosine 5-phosphate <-> 5-Phospho-alpha-D-ribose 1-diphosphate + Xanthine  (cytosol)
   Genes: ECP03052604_RS00570 or ECP03052604_RS19340

14. Xanthine:NAD+ Oxidoreductase, EC 1.17.1.4
   H2O + NAD+ + Xanthine -> H+ + NADH + Urate  (cytosol)
   Genes: ECP03052604_RS01365 or (ECP03052604_RS15125 and ECP03052604_RS15120 and ECP03052604_RS15115)

Genes: ECP03052604_RS02590, ECP03052604_RS02585, ECP03052604_RS08395, ECP03052604_RS11450, ECP03052604_RS00075, ECP03052604_RS02535, ECP03052604_RS02380, ECP03052604_RS23615, ECP03052604_RS12700, ECP03052604_RS02560, ECP03052604_RS00570, ECP03052604_RS19340, ECP03052604_RS01365, ECP03052604_RS15125, ECP03052604_RS15120, ECP03052604_RS15115

Subsystem: Purine catabolism